Lactococcus_lactis_subsp._lactis_Il1403_SEED_model (yw595/SEED): Starch and sucrose metabolism
Organism: Lactococcus lactis subsp. lactis Il1403
4 reactions and 4 genes.
The model file names no subsystems; reactions are grouped by the subsystem or pathway that their identifiers have in BiGG, VMH, KEGG or MetaCyc, so a group may be only a fragment of its pathway.

1. alpha-D-Glucoside glucohydrolase (rxn00022), EC 3.2.1.20
   H2O + Maltose <-> 2 D-Glucose  (cytosol)
   Genes: peg.1720

2. Maltose:orthophosphate 1-beta-D-glucosyltransferase (rxn01132), EC 2.4.1.8
   Phosphate + H+ + Maltose <-> D-Glucose + beta-D-Glucose 1-phosphate  (cytosol)
   Genes: peg.1719

3. beta-D-Glucose 1-phosphate 1,6-phosphomutase (rxn01967), EC 5.4.2.6
   beta-D-Glucose 1-phosphate <-> beta-D-Glucose 6-phosphate  (cytosol)
   Genes: peg.438

4. beta-D-Glucoside glucohydrolase (rxn00020), EC 3.2.1.21
   H2O + CELB <-> 2 beta-D-Glucose  (cytosol)
   Genes: peg.183

Genes: peg.1720, peg.183, peg.1719, peg.438